Fatty acid synthesis in an organism or community that the file does not name (part 2 of 2)
Subsystem of panAcinetobacter_haemolyticus (opencobra/cobratoolbox), a genome-scale metabolic model of an organism or community that the file does not name. It holds 135 reactions and 26 genes.

69. 10-methyl-3-oxo-dodecanoyl-ACPNADP+ oxidoreductase
   10-methyl-3-oxo-dodecanoyl-ACP + proton + Nicotinamide adenine dinucleotide phosphate - reduced <-> 10-methyl-3-hydroxy-dodecanoyl-ACP + Nicotinamide adenine dinucleotide phosphate  (cytosol)
   Genes: g.31235.CDS.2822 or g.31235.CDS.1137 or g.31235.CDS.1255 or g.31235.CDS.899 or g.31235.CDS.1529 or g.31235.CDS.3111

70. 10-methyl-3-hydroxy-dodecanoyl-ACP hydro-lyase
   10-methyl-3-hydroxy-dodecanoyl-ACP -> 10-methyl-trans-dodec-2-enoyl-ACP + Water  (cytosol)
   Genes: unknown gene

71. 10-methyl-trans-dodec-2-enoyl-ACPNAD+ oxidoreductase (A-specific)
   10-methyl-trans-dodec-2-enoyl-ACP + proton + Nicotinamide adenine dinucleotide - reduced -> 10-methyl-dodecanoyl-ACP + Nicotinamide adenine dinucleotide  (cytosol)
   Genes: g.31235.CDS.3005

72. 4-methyl-pentanoyl-ACPmalonyl-[acyl-carrier-protein] C-acyltransferase (decarboxylating)
   4-methyl-pentanoyl-ACP + proton + Malonyl-[acyl-carrier protein] -> 6-methyl-3-oxo-heptanoyl-ACP + acyl carrier protein + Carbon dioxide  (cytosol)
   Genes: unknown gene and g.31235.CDS.2301

73. 6-methyl-3-oxo-heptanoyl-ACPNADP+ oxidoreductase
   6-methyl-3-oxo-heptanoyl-ACP + proton + Nicotinamide adenine dinucleotide phosphate - reduced <-> 6-methyl-3-hydroxy-heptanoyl-ACP + Nicotinamide adenine dinucleotide phosphate  (cytosol)
   Genes: g.31235.CDS.1137 or g.31235.CDS.2822 or g.31235.CDS.1529 or g.31235.CDS.3111 or g.31235.CDS.1255 or g.31235.CDS.899

74. 3-oxoacyl-[acyl-carrier-protein] synthase (n-C6:0), EC 2.3.1.86
   Butyryl-ACP (n-C4:0ACP) + proton + Malonyl-[acyl-carrier protein] -> 3-Oxohexanoyl-[acyl-carrier protein] + acyl carrier protein + Carbon dioxide  (cytosol)
   Genes: (unknown gene and g.31235.CDS.2301) or g.31235.CDS.2235

75. 3-oxoacyl-[acyl-carrier-protein] reductase (n-C6:0), EC 1.1.1.100, 2.3.1.-, 2.3.1.85
   3-Oxohexanoyl-[acyl-carrier protein] + proton + Nicotinamide adenine dinucleotide phosphate - reduced <-> (R)-3-Hydroxyhexanoyl-[acyl-carrier protein] + Nicotinamide adenine dinucleotide phosphate  (cytosol)
   Genes: g.31235.CDS.1137 or g.31235.CDS.2822 or g.31235.CDS.1529 or g.31235.CDS.3111 or g.31235.CDS.1255 or g.31235.CDS.899

76. 6-methyl-heptanoyl-ACPmalonyl-[acyl-carrier-protein] C-acyltransferase (decarboxylating)
   6-methyl-heptanoyl-ACP + proton + Malonyl-[acyl-carrier protein] -> 8-methyl-3-oxo-nonanoyl-ACP + acyl carrier protein + Carbon dioxide  (cytosol)
   Genes: g.31235.CDS.2301 and unknown gene

77. 8-methyl-3-oxo-nonanoyl-ACPNADP+ oxidoreductase
   8-methyl-3-oxo-nonanoyl-ACP + proton + Nicotinamide adenine dinucleotide phosphate - reduced <-> 8-methyl-3-hydroxy-nonanoyl-ACP + Nicotinamide adenine dinucleotide phosphate  (cytosol)
   Genes: g.31235.CDS.1137 or g.31235.CDS.2822 or g.31235.CDS.3111 or g.31235.CDS.1529 or g.31235.CDS.899 or g.31235.CDS.1255

78. 3-oxoacyl-[acyl-carrier-protein] synthase (n-C8:0), EC 2.3.1.86
   proton + Hexanoyl-ACP (n-C6:0ACP) + Malonyl-[acyl-carrier protein] -> 3-Oxooctanoyl-[acyl-carrier protein] + acyl carrier protein + Carbon dioxide  (cytosol)
   Genes: (unknown gene and g.31235.CDS.2301) or g.31235.CDS.2235

79. 3-oxoacyl-[acyl-carrier-protein] reductase (n-C8:0), EC 1.1.1.100, 2.3.1.-, 2.3.1.85
   3-Oxooctanoyl-[acyl-carrier protein] + proton + Nicotinamide adenine dinucleotide phosphate - reduced <-> (R)-3-Hydroxyoctanoyl-[acyl-carrier protein] + Nicotinamide adenine dinucleotide phosphate  (cytosol)
   Genes: g.31235.CDS.3111 or g.31235.CDS.1529 or g.31235.CDS.899 or g.31235.CDS.1255 or g.31235.CDS.1137 or g.31235.CDS.2822

80. 8-methyl-nonanoyl-ACPmalonyl-[acyl-carrier-protein] C-acyltransferase (decarboxylating)
   8-methyl-nonanoyl-ACP + proton + Malonyl-[acyl-carrier protein] -> 10-methyl-3-oxo-undecanoyl-ACP + acyl carrier protein + Carbon dioxide  (cytosol)
   Genes: unknown gene and g.31235.CDS.2301

81. 10-methyl-3-oxo-undecanoyl-ACPNADP+ oxidoreductase
   10-methyl-3-oxo-undecanoyl-ACP + proton + Nicotinamide adenine dinucleotide phosphate - reduced <-> 10-methyl-3-hydroxy-undecanoyl-ACP + Nicotinamide adenine dinucleotide phosphate  (cytosol)
   Genes: g.31235.CDS.1137 or g.31235.CDS.2822 or g.31235.CDS.3111 or g.31235.CDS.1529 or g.31235.CDS.899 or g.31235.CDS.1255

82. beta-ketoacyl-ACP synthase, EC 2.3.1.-, 2.3.1.179, 2.3.1.180
   Acetyl-ACP + proton + Malonyl-[acyl-carrier protein] -> acyl carrier protein + Acetoacetyl-ACP + Carbon dioxide  (cytosol)
   Genes: (g.31235.CDS.2301 and unknown gene) or g.31235.CDS.2235

83. 3-oxoacyl-[acyl-carrier-protein] reductase (n-C4:0), EC 1.1.1.100
   Acetoacetyl-ACP + proton + Nicotinamide adenine dinucleotide phosphate - reduced <-> (3R)-3-Hydroxyacyl-[acyl-carrier protein] + Nicotinamide adenine dinucleotide phosphate  (cytosol)
   Genes: g.31235.CDS.1255 or g.31235.CDS.899 or g.31235.CDS.1529 or g.31235.CDS.3111 or g.31235.CDS.2822 or g.31235.CDS.1137

84. 3-hydroxy-palmetoyl-ACP synthesis
   2 proton + Malonyl-[acyl-carrier protein] + Myristoyl-ACP (n-C14:0ACP) + Nicotinamide adenine dinucleotide phosphate - reduced -> R-3-hydroxypalmitoyl-[acyl-carrier protein] + acyl carrier protein + Carbon dioxide + Nicotinamide adenine dinucleotide phosphate  (cytosol)

85. 10-methyl-trans-undec-2-enoyl-ACPNAD+ oxidoreductase (A-specific)
   10-methyl-trans-undec-2-enoyl-ACP + proton + Nicotinamide adenine dinucleotide - reduced -> 10-methyl-undecanoyl-ACP + Nicotinamide adenine dinucleotide  (cytosol)
   Genes: g.31235.CDS.3005

86. enoyl-[acyl-carrier-protein] reductase (NADH) (n-C12:0), EC 2.3.1.-
   proton + Nicotinamide adenine dinucleotide - reduced + trans-Dodec-2-enoyl-[acyl-carrier protein] -> Dodecanoyl-ACP (n-C12:0ACP) + Nicotinamide adenine dinucleotide  (cytosol)
   Genes: g.31235.CDS.3005

87. enoyl-[acyl-carrier-protein] reductase (NADH) (n-C12:1), EC 1.3.1.9
   proton + Nicotinamide adenine dinucleotide - reduced + trans-3-cis-5-dodecenoyl-[acyl-carrier protein] -> cis-dodec-5-enoyl-[acyl-carrier protein] (n-C12:1) + Nicotinamide adenine dinucleotide  (cytosol)

88. 12-methyl-trans-tridec-2-enoyl-ACPNAD+ oxidoreductase (A-specific)
   12-methyl-trans-tridec-2-enoyl-ACP + proton + Nicotinamide adenine dinucleotide - reduced -> 12-methyl-tridecanoyl-ACP + Nicotinamide adenine dinucleotide  (cytosol)
   Genes: g.31235.CDS.3005

89. enoyl-[acyl-carrier-protein] reductase (NADH) (n-C14:0), EC 2.3.1.-
   proton + Nicotinamide adenine dinucleotide - reduced + trans-Tetradec-2-enoyl-[acyl-carrier protein] -> Myristoyl-ACP (n-C14:0ACP) + Nicotinamide adenine dinucleotide  (cytosol)
   Genes: g.31235.CDS.3005

90. enoyl-[acyl-carrier-protein] reductase (NADH) (n-C14:1), EC 1.3.1.9
   proton + Nicotinamide adenine dinucleotide - reduced + trans-3-cis-7-myristoleoyl-[acyl-carrier protein] -> Nicotinamide adenine dinucleotide + cis-tetradec-7-enoyl-[acyl-carrier protein] (n-C14:1)  (cytosol)

91. 14-methyl-trans-pentadec-2-enoyl-ACPNAD+ oxidoreductase (A-specific)
   14-methyl-trans-pentadec-2-enoyl-ACP + proton + Nicotinamide adenine dinucleotide - reduced -> 14-methyl-pentadecanoyl-ACP + Nicotinamide adenine dinucleotide  (cytosol)
   Genes: g.31235.CDS.3005

92. enoyl-[acyl-carrier-protein] reductase (NADH) (n-C16:0), EC 1.3.1.9
   proton + Nicotinamide adenine dinucleotide - reduced + trans-Hexadec-2-enoyl-[acyl-carrier protein] -> Nicotinamide adenine dinucleotide + Palmitoyl-ACP (n-C16:0ACP)  (cytosol)
   Genes: g.31235.CDS.3005

93. enoyl-[acyl-carrier-protein] reductase (NADH) (n-C16:1), EC 1.3.1.9
   proton + Nicotinamide adenine dinucleotide - reduced + trans-3-cis-9-palmitoleoyl-[acyl-carrier protein] -> cis-hexadec-9-enoyl-[acyl-carrier protein] (n-C16:1) + Nicotinamide adenine dinucleotide  (cytosol)

94. enoyl-[acyl-carrier-protein] reductase (NADH) (n-C18:0), EC 1.3.1.9
   proton + Nicotinamide adenine dinucleotide - reduced + trans-octadec-2-enoyl-[acyl-carrier protein] -> Nicotinamide adenine dinucleotide + Octadecanoyl-ACP (n-C18:0ACP)  (cytosol)
   Genes: g.31235.CDS.3005

95. enoyl-[acyl-carrier-protein] reductase (NADH) (n-C18:1), EC 1.3.1.9
   proton + Nicotinamide adenine dinucleotide - reduced + trans-3-cis-11-vacceoyl-[acyl-carrier protein] -> Nicotinamide adenine dinucleotide + cis-octadec-11-enoyl-[acyl-carrier protein] (n-C18:1)  (cytosol)

96. enoyl-[acyl-carrier-protein] reductase (NADH) (n-C4:0), EC 2.3.1.-
   But-2-enoyl-[acyl-carrier protein] + proton + Nicotinamide adenine dinucleotide - reduced -> Butyryl-ACP (n-C4:0ACP) + Nicotinamide adenine dinucleotide  (cytosol)
   Genes: g.31235.CDS.3005

97. 4-methyl-trans-pent-2-enoyl-ACPNAD+ oxidoreductase (A-specific)
   4-methyl-trans-pent-2-enoyl-ACP + proton + Nicotinamide adenine dinucleotide - reduced -> 4-methyl-pentanoyl-ACP + Nicotinamide adenine dinucleotide  (cytosol)
   Genes: g.31235.CDS.3005

98. enoyl-[acyl-carrier-protein] reductase (NADH) (n-C6:0), EC 2.3.1.-
   proton + Nicotinamide adenine dinucleotide - reduced + trans-Hex-2-enoyl-[acyl-carrier protein] -> Hexanoyl-ACP (n-C6:0ACP) + Nicotinamide adenine dinucleotide  (cytosol)
   Genes: g.31235.CDS.3005

99. 6-methyl-trans-hept-2-enoyl-ACPNAD+ oxidoreductase (A-specific)
   6-methyl-trans-hept-2-enoyl-ACP + proton + Nicotinamide adenine dinucleotide - reduced -> 6-methyl-heptanoyl-ACP + Nicotinamide adenine dinucleotide  (cytosol)
   Genes: g.31235.CDS.3005

100. enoyl-[acyl-carrier-protein] reductase (NADH) (n-C8:0), EC 2.3.1.-
   proton + Nicotinamide adenine dinucleotide - reduced + trans-Oct-2-enoyl-[acyl-carrier protein] -> Nicotinamide adenine dinucleotide + Octanoyl-ACP (n-C8:0ACP)  (cytosol)
   Genes: g.31235.CDS.3005

101. 8-methyl-trans-non-2-enoyl-ACPNAD+ oxidoreductase (A-specific)
   8-methyl-trans-non-2-enoyl-ACP + proton + Nicotinamide adenine dinucleotide - reduced -> 8-methyl-nonanoyl-ACP + Nicotinamide adenine dinucleotide  (cytosol)
   Genes: g.31235.CDS.3005

102. 3-hydroxyacyl-CoA dehydratase (3-hydroxyisobutyryl-CoA), EC 4.2.1.17
   2-Methylprop-2-enoyl-CoA + Water -> (S)-3-Hydroxyisobutyryl-CoA  (cytosol)
   Genes: g.31235.CDS.1599 or g.31235.CDS.856 or g.31235.CDS.3298 or g.31235.CDS.3291 or g.31235.CDS.2035

103. 2-Methylprop-2-enoyl-CoA (2-Methylbut-2-enoyl-CoA)
   2-methylcrotonoyl-CoA(4-) + Water <-> (2S,3S)-3-hydroxy-2-methylbutanoyl-CoA(4-)  (cytosol)
   Genes: (g.31235.CDS.2035 or g.31235.CDS.3291 or g.31235.CDS.3298 or g.31235.CDS.856 or g.31235.CDS.1599) or g.31235.CDS.617

104. 3-hydroxyacyl-CoA dehydrogenase (2-Methylacetoacetyl-CoA), EC 1.1.1.178, 1.1.1.35
   (2S,3S)-3-hydroxy-2-methylbutanoyl-CoA(4-) + Nicotinamide adenine dinucleotide <-> 2-methylacetoacetyl-CoA(4-) + proton + Nicotinamide adenine dinucleotide - reduced  (cytosol)
   Genes: (g.31235.CDS.617 and (g.31235.CDS.617 or g.31235.CDS.856 or g.31235.CDS.2025)) or (g.31235.CDS.617 or g.31235.CDS.2025 or g.31235.CDS.856)

105. fatty-acid--CoA ligase (tetradecanoate)
   ATP + Coenzyme A + tetradecanoate (n-C14:0) <-> AMP + Diphosphate + Tetradecanoyl-CoA (n-C14:0CoA)  (cytosol)
   Genes: g.31235.CDS.690 or g.31235.CDS.3056 or g.31235.CDS.233

106. C160 Fatty Acid Activation
   ATP + Coenzyme A + Hexadecanoate (n-C16:0) -> AMP + Palmitoyl-CoA (n-C16:0CoA) + Diphosphate  (cytosol)
   Genes: g.31235.CDS.690 or g.31235.CDS.3056 or g.31235.CDS.233

107. Fatty-Acid- Coenzyme A Ligase (Hexadecenoate)
   ATP + Coenzyme A + Hexadecenoate (n-C16:1) <-> AMP + Hexadecenoyl-CoA (n-C16:1CoA) + Diphosphate  (cytosol)
   Genes: g.31235.CDS.3056 or g.31235.CDS.690 or g.31235.CDS.233

108. C180 Fatty Acid Activation
   ATP + Coenzyme A + octadecanoate (n-C18:0) -> AMP + Diphosphate + Stearoyl-CoA (n-C18:0CoA)  (cytosol)
   Genes: g.31235.CDS.233 or g.31235.CDS.690 or g.31235.CDS.3056

109. C181 Fatty Acid Activation
   ATP + Coenzyme A + octadecenoate (n-C18:1) -> AMP + Octadecenoyl-CoA (n-C18:1CoA) + Diphosphate  (cytosol)
   Genes: g.31235.CDS.690 or g.31235.CDS.3056 or g.31235.CDS.233

110. fatty-acid--CoA ligase (ANTEISO15)
   ATP + Coenzyme A + Fatty acid (Anteiso-C15:0) <-> fa4coa,Anteiso-C15:0 CoA Anteisopentadecanoyl-CoA + AMP + Diphosphate  (cytosol)
   Genes: g.31235.CDS.3056 or g.31235.CDS.690 or g.31235.CDS.233

111. fatty-acid--CoA ligase (ANTEISO17)
   ATP + Coenzyme A + Fatty acid (Anteiso-C17:0) <-> fa12coa,Anteiso-C17:0 CoA Anteisoheptadecanoyl-CoA + AMP + Diphosphate  (cytosol)
   Genes: g.31235.CDS.3056 or g.31235.CDS.690 or g.31235.CDS.233

112. fatty-acid--CoA ligase (ISO14)
   ATP + Coenzyme A + Fatty acid (Iso-C14:0) <-> AMP + fa1coa,Iso-C14:0 CoA Isotetradecanoyl-CoA + Diphosphate  (cytosol)
   Genes: g.31235.CDS.233 or g.31235.CDS.3056 or g.31235.CDS.690

113. fatty-acid--CoA ligase (ISO15)
   ATP + Coenzyme A + Fatty acid (Iso-C15:0) <-> AMP + fa3coa,Iso-C15:0 CoA Isopentadecanoyl-CoA + Diphosphate  (cytosol)
   Genes: g.31235.CDS.233 or g.31235.CDS.3056 or g.31235.CDS.690

114. fatty-acid--CoA ligase (ISO16)
   ATP + Coenzyme A + Fatty acid (iso-C16:0) <-> AMP + fa6coa,Iso-C16:0 CoA Isohexadecanoyl-CoA + Diphosphate  (cytosol)
   Genes: g.31235.CDS.3056 or g.31235.CDS.690 or g.31235.CDS.233

115. fatty-acid--CoA ligase (ISO17)
   ATP + Coenzyme A + Fatty acid (Iso-C17:0) <-> AMP + fa11coa, Iso-C17:0 CoA Isoheptadecanoyl-CoA + Diphosphate  (cytosol)
   Genes: g.31235.CDS.233 or g.31235.CDS.690 or g.31235.CDS.3056

116. 3-hydroxyacyl-CoA dehydrogenase (acetoacetyl-CoA), EC 1.1.1.35
   Acetoacetyl-CoA + proton + Nicotinamide adenine dinucleotide - reduced <-> (S)-3-hydroxybutanoyl-CoA(4-) + Nicotinamide adenine dinucleotide  (cytosol)
   Genes: ((g.31235.CDS.2025 or g.31235.CDS.856 or g.31235.CDS.617) and g.31235.CDS.617) or (g.31235.CDS.617 or g.31235.CDS.856 or g.31235.CDS.2025)

117. 3-hydroxyacyl-CoA dehydratase (3-hydroxybutanoyl-CoA), EC 4.2.1.150, 4.2.1.17, 4.2.1.55
   (S)-3-hydroxybutanoyl-CoA(4-) <-> crotonoyl-CoA(4-) + Water  (cytosol)
   Genes: g.31235.CDS.3298 or g.31235.CDS.856 or g.31235.CDS.1599 or g.31235.CDS.2035 or g.31235.CDS.3291

118. 3-hydroxyacyl-CoA dehydrogenase (3-oxohexanoyl-CoA), EC 1.1.1.211, 1.1.1.35
   3-Oxohexanoyl-CoA + proton + Nicotinamide adenine dinucleotide - reduced <-> (S)-3-Hydroxyhexanoyl-CoA + Nicotinamide adenine dinucleotide  (cytosol)
   Genes: (g.31235.CDS.617 and (g.31235.CDS.2025 or g.31235.CDS.856 or g.31235.CDS.617)) or (g.31235.CDS.617 or g.31235.CDS.2025 or g.31235.CDS.856)

119. 3-hydroxyacyl-CoA dehydrogenase (3-oxooctanoyl-CoA), EC 1.1.1.211, 1.1.1.35
   3-Oxooctanoyl-CoA + proton + Nicotinamide adenine dinucleotide - reduced <-> (S)-3-Hydroxyoctanoyl-CoA + Nicotinamide adenine dinucleotide  (cytosol)
   Genes: (g.31235.CDS.617 and (g.31235.CDS.856 or g.31235.CDS.2025 or g.31235.CDS.617)) or (g.31235.CDS.856 or g.31235.CDS.2025 or g.31235.CDS.617)

120. 3-hydroxyacyl-CoA dehydratase (3-hydroxyoctanoyl-CoA), EC 4.2.1.17, 4.2.1.74
   (S)-3-Hydroxyoctanoyl-CoA <-> Water + trans-Oct-2-enoyl-CoA  (cytosol)
   Genes: g.31235.CDS.3298 or g.31235.CDS.1599 or g.31235.CDS.856 or g.31235.CDS.3291 or g.31235.CDS.2035

121. acyl-CoA dehydrogenase (octanoyl-CoA), reversed
   proton + Nicotinamide adenine dinucleotide - reduced + trans-Oct-2-enoyl-CoA -> Nicotinamide adenine dinucleotide + Octanoyl-CoA (n-C8:0CoA)  (cytosol)
   Genes: g.31235.CDS.2466 or g.31235.CDS.2896 or g.31235.CDS.2384 or g.31235.CDS.613 or g.31235.CDS.55 or g.31235.CDS.3200

122. 3-hydroxyacyl-CoA dehydrogenase (3-oxodecanoyl-CoA), EC 1.1.1.211, 1.1.1.35
   3-Oxodecanoyl-CoA + proton + Nicotinamide adenine dinucleotide - reduced <-> (S)-3-Hydroxydecanoyl-CoA + Nicotinamide adenine dinucleotide  (cytosol)
   Genes: ((g.31235.CDS.2025 or g.31235.CDS.856 or g.31235.CDS.617) and g.31235.CDS.617) or (g.31235.CDS.856 or g.31235.CDS.2025 or g.31235.CDS.617)

123. 3-hydroxyacyl-CoA dehydratase (3-hydroxydecanoyl-CoA), EC 4.2.1.17, 4.2.1.74
   (S)-3-Hydroxydecanoyl-CoA <-> trans-Dec-2-enoyl-CoA + Water  (cytosol)
   Genes: g.31235.CDS.3291 or g.31235.CDS.2035 or g.31235.CDS.3298 or g.31235.CDS.1599 or g.31235.CDS.856

124. acyl-CoA dehydrogenase (decanoyl-CoA), reversed
   trans-Dec-2-enoyl-CoA + proton + Nicotinamide adenine dinucleotide - reduced -> Decanoyl-CoA (n-C10:0CoA) + Nicotinamide adenine dinucleotide  (cytosol)
   Genes: g.31235.CDS.2384 or g.31235.CDS.3200 or g.31235.CDS.55 or g.31235.CDS.613 or g.31235.CDS.2466 or g.31235.CDS.2896

125. 3-hydroxyacyl-CoA dehydrogenase (3-oxododecanoyl-CoA), EC 1.1.1.211, 1.1.1.35
   3-Oxododecanoyl-CoA + proton + Nicotinamide adenine dinucleotide - reduced <-> (S)-3-Hydroxydodecanoyl-CoA + Nicotinamide adenine dinucleotide  (cytosol)
   Genes: (g.31235.CDS.617 and (g.31235.CDS.856 or g.31235.CDS.2025 or g.31235.CDS.617)) or (g.31235.CDS.617 or g.31235.CDS.2025 or g.31235.CDS.856)

126. 3-hydroxyacyl-CoA dehydratase (3-hydroxydodecanoyl-CoA), EC 4.2.1.17, 4.2.1.74
   (S)-3-Hydroxydodecanoyl-CoA <-> trans-Dodec-2-enoyl-CoA + Water  (cytosol)
   Genes: g.31235.CDS.2035 or g.31235.CDS.3291 or g.31235.CDS.856 or g.31235.CDS.1599 or g.31235.CDS.3298

127. acyl-CoA dehydrogenase (dodecanoyl-CoA), reversed
   trans-Dodec-2-enoyl-CoA + proton + Nicotinamide adenine dinucleotide - reduced -> Dodecanoyl-CoA (n-C12:0CoA) + Nicotinamide adenine dinucleotide  (cytosol)
   Genes: g.31235.CDS.613 or g.31235.CDS.55 or g.31235.CDS.3200 or g.31235.CDS.2384 or g.31235.CDS.2896 or g.31235.CDS.2466

128. 3-hydroxyacyl-CoA dehydrogenase (3-oxotetradecanoyl-CoA), EC 1.1.1.211, 1.1.1.35
   3-Oxotetradecanoyl-CoA + proton + Nicotinamide adenine dinucleotide - reduced <-> (S)-3-Hydroxytetradecanoyl-CoA + Nicotinamide adenine dinucleotide  (cytosol)
   Genes: (g.31235.CDS.617 and (g.31235.CDS.617 or g.31235.CDS.2025 or g.31235.CDS.856)) or (g.31235.CDS.617 or g.31235.CDS.2025 or g.31235.CDS.856)

129. 3-hydroxyacyl-CoA dehydratase (3-hydroxytetradecanoyl-CoA), EC 4.2.1.17, 4.2.1.74
   (S)-3-Hydroxytetradecanoyl-CoA <-> Water + trans-Tetradec-2-enoyl-CoA  (cytosol)
   Genes: g.31235.CDS.3298 or g.31235.CDS.1599 or g.31235.CDS.856 or g.31235.CDS.3291 or g.31235.CDS.2035

130. acyl-CoA dehydrogenase (tetradecanoyl-CoA), reversed
   proton + Nicotinamide adenine dinucleotide - reduced + trans-Tetradec-2-enoyl-CoA -> Nicotinamide adenine dinucleotide + Tetradecanoyl-CoA (n-C14:0CoA)  (cytosol)
   Genes: g.31235.CDS.3200 or g.31235.CDS.55 or g.31235.CDS.613 or g.31235.CDS.2384 or g.31235.CDS.2896 or g.31235.CDS.2466

131. 3-hydroxyacyl-CoA dehydrogenase (3-oxohexadecanoyl-CoA), EC 1.1.1.211, 1.1.1.35
   3-oxopalmitoyl-CoA(4-) + proton + Nicotinamide adenine dinucleotide - reduced <-> (S)-3-Hydroxyhexadecanoyl-CoA + Nicotinamide adenine dinucleotide  (cytosol)
   Genes: (g.31235.CDS.617 and (g.31235.CDS.617 or g.31235.CDS.856 or g.31235.CDS.2025)) or (g.31235.CDS.617 or g.31235.CDS.2025 or g.31235.CDS.856)

132. 3-hydroxyacyl-CoA dehydratase (3-hydroxyhexadecanoyl-CoA), EC 4.2.1.17, 4.2.1.74
   (S)-3-Hydroxyhexadecanoyl-CoA <-> Water + trans-Hexadec-2-enoyl-CoA  (cytosol)
   Genes: g.31235.CDS.856 or g.31235.CDS.1599 or g.31235.CDS.3298 or g.31235.CDS.2035 or g.31235.CDS.3291

133. acyl-CoA dehydrogenase (hexadecanoyl-CoA), irreversible
   proton + trans-Hexadec-2-enoyl-CoA + Nicotinamide adenine dinucleotide - reduced -> Nicotinamide adenine dinucleotide + Palmitoyl-CoA (n-C16:0CoA)  (cytosol)
   Genes: g.31235.CDS.613 or g.31235.CDS.55 or g.31235.CDS.3200 or g.31235.CDS.2384 or g.31235.CDS.2896 or g.31235.CDS.2466

134. 3-hydroxyadipyl-CoA dehydrogenase (NADH), EC 1.1.1.157, 1.1.1.35
   (3S)-3-Hydroxyadipyl-CoA + Nicotinamide adenine dinucleotide -> proton + Nicotinamide adenine dinucleotide - reduced + 3-Oxoadipyl-CoA  (cytosol)
   Genes: ((g.31235.CDS.856 or g.31235.CDS.2025 or g.31235.CDS.617) and g.31235.CDS.617) or (g.31235.CDS.617 or g.31235.CDS.856 or g.31235.CDS.2025)

135. Palmitoyl Coenzyme A Hydrolase
   arachidyl coenzyme A + Water <-> arachidate + Coenzyme A + proton  (cytosol)
   Genes: g.31235.CDS.1750